One subsystem of AGORA2 Streptococcus agalactiae GB00300, a genome-scale metabolic model of Streptococcus agalactiae GB00300, version 2.01: 7 reactions and 14 genes.

1. (2E,6E)-farnesyl-diphosphate diphosphate-lyase(alpha-farnesene-forming)
   Farnesyl diphosphate <=> alpha-Farnesene + Diphosphate  (cytosol)
   Genes: WP_001269902.1 or SAG0324_RS112390

2. Hydroxymethylglutaryl CoA reductase (ir), EC 1.1.1.88
   2 H+ + Hydroxymethylglutaryl-CoA + 2 NADH => CoA + (R)-mevalonate + 2 NAD+  (cytosol)
   Genes: SAG0324_RS112690

3. Mevalonate Kinase (ATP) Cytosol
   ATP + (R)-mevalonate => (R)-5-phosphonatomevalonate(3-) + ADP + H+  (cytosol)
   Genes: (SAG0324_RS112645 or WP_000659719.1) or (SAG0324_RS120550 or WP_000164273.1)

4. Phosphomevalonate Kinase, Cytosol
   (R)-5-phosphonatomevalonate(3-) + ATP => (R)-5-Diphosphomevalonate + ADP  (cytosol)
   Genes: WP_000241525.1 or SAG0324_RS112655

5. Diphosphomevalonate Decarboxylase, Cytosol
   (R)-5-Diphosphomevalonate + ATP => ADP + CO2 + Isopentenyl diphosphate + phosphate  (cytosol)
   Genes: SAG0324_RS112650 or WP_000348823.1

6. Isopentenyl-Diphosphate D-Isomerase, EC 5.3.3.2
   Isopentenyl diphosphate <=> Dimethylallyl diphosphate  (cytosol)
   Genes: SAG0324_RS112660

7. Hydroxymethylglutaryl CoA synthase, EC 2.3.3.10
   CoA + H+ + Hydroxymethylglutaryl-CoA <=> Acetoacetyl-CoA + Acetyl-CoA + H2O  (cytosol)
   Genes: WP_025194842.1 or SAG0324_RS112695

Genes: SAG0324_RS112650, WP_000348823.1, WP_001269902.1, SAG0324_RS112390, SAG0324_RS112690, WP_025194842.1, SAG0324_RS112695, SAG0324_RS112660, SAG0324_RS112645, WP_000659719.1, SAG0324_RS120550, WP_000164273.1, WP_000241525.1, SAG0324_RS112655

Subsystem: Squalene and cholesterol synthesis